One subsystem of GCA_013393365.1 (dienerlab/2026_strain_course), a genome-scale metabolic model of an organism or community that the file does not name: 11 reactions and 2 genes.

1. 5,6-Dihydrouracil:NADP+ oxidoreductase, EC 1.3.1.2
   NADP + Hydrouracil <-> H+ + NADPH + Uracil  (cytosol)

2. 5,6-Dihydrothymine:NADP+ oxidoreductase, EC 1.3.1.2
   NADP + Dihydrothymine <-> H+ + NADPH + Thymine  (cytosol)

3. 5,6-Dihydrouracil amidohydrolase, EC 3.5.2.2
   H2O + Hydrouracil -> H+ + 3-Ureidopropanoate  (cytosol)
   Genes: AP022321_1_544

4. N-Carbamoyl-beta-alanine amidohydrolase, EC 3.5.1.6
   H2O + 2 H+ + 3-Ureidopropanoate -> CO2 + NH3 + beta-Alanine  (cytosol)
   Genes: AP022321_1_149

5. 5,6-Dihydrothymine amidohydrolase, EC 3.5.2.2
   H2O + Dihydrothymine <-> H+ + 3-Ureidoisobutyrate  (cytosol)
   Genes: AP022321_1_544

6. 3-Ureidoisobutyrate amidohydrolase, EC 3.5.1.6
   H2O + 2 H+ + 3-Ureidoisobutyrate -> CO2 + NH3 + 3-Aminoisobutanoate  (cytosol)
   Genes: AP022321_1_149

7. 3-Ureidoisobutyrate amidohydrolase, EC 3.5.1.6
   H2O + 2 H+ + 3-Ureidoisobutyrate -> CO2 + NH3 + D-3-Amino-isobutanoate  (cytosol)
   Genes: AP022321_1_149

8. 3-Ureidoisobutyrate amidohydrolase, EC 3.5.1.6
   H2O + 2 H+ + 3-Ureidoisobutyrate -> CO2 + NH3 + L-3-Amino-isobutyrate  (cytosol)
   Genes: AP022321_1_149

9. 5,6-dihydro-5-fluorouracil:NADP+ 5-oxidoreductase, EC 1.3.1.2
   H+ + NADPH + 5-FU <-> NADP + 5-Fluorodihydrouracil  (cytosol)

10. 5,6-dihydro-5-fluorouracil amidohydrolase, EC 3.5.2.2
   H2O + 5-Fluorodihydrouracil <-> H+ + 2-Fluoro-3-ureidopropionic acid  (cytosol)
   Genes: AP022321_1_544

11. alpha-fluoro-beta-ureidopropionic acid amidohydrolase, EC 3.5.1.6
   H2O + 2 H+ + 2-Fluoro-3-ureidopropionic acid -> CO2 + NH3 + alpha-Fluoro-beta-alanine  (cytosol)
   Genes: AP022321_1_149

Subsystem: uracil degradation I (reductive)